Omega-6 fatty acid metabolism in Homo sapiens
Subsystem of blankName (saracardoso/Metabolic_Models), a genome-scale metabolic model of Homo sapiens. It holds 39 reactions and 38 genes.

reaction | equation | compartment | EC | gene rule | PMID
MAR02368 | H+ + linoleoyl-CoA + NADPH + O2 => gamma-linolenoyl-CoA + 2 H2O + NADP+ | cytosol | 1.14.19.3 | FADS2 or FADS1 or FADS3 | -
MAR02371 | gamma-linolenoyl-CoA + H+ + malonyl-CoA => 3-oxo-dihomo-gamma-linolenoyl-CoA + CO2 + CoA | cytosol | 2.3.1.199 | ELOVL5 or ELOVL1 or ELOVL4 or ELOVL3 or ELOVL7 or ELOVL6 or ELOVL2 | 10970790, 10970790
MAR02374 | 3-oxo-dihomo-gamma-linolenoyl-CoA + H+ + NADPH => 3(S)-hydroxy-dihomo-gamma-linolenoyl-CoA + NADP+ | cytosol | - | - | -
MAR02376 | 3(S)-hydroxy-dihomo-gamma-linolenoyl-CoA => H2O + trans-2-cis,cis,cis-8,11,14-eicosatetraenoyl-CoA | cytosol | - | - | -
MAR02378 | H+ + NADPH + trans-2-cis,cis,cis-8,11,14-eicosatetraenoyl-CoA => dihomo-gamma-linolenoyl-CoA + NADP+ | cytosol | 1.3.1.93 | TECR or TECRL | 10970790, 10970790
MAR02380 | dihomo-gamma-linolenoyl-CoA + H+ + NADPH + O2 => arachidonyl-CoA + 2 H2O + NADP+ | cytosol | 1.14.19.- | FADS2 or FADS1 or FADS3 | -
MAR02383 | arachidonyl-CoA + H+ + malonyl-CoA => 3-oxo-docosa-7,10,13,16-all-cis-tetraenoyl-CoA + CO2 + CoA | cytosol | 2.3.1.199 | ELOVL5 or ELOVL1 or ELOVL4 or ELOVL3 or ELOVL7 or ELOVL6 or ELOVL2 | 10970790, 10970790
MAR02387 | 3-oxo-docosa-7,10,13,16-all-cis-tetraenoyl-CoA + H+ + NADPH => 3(S)-hydroxy-docosa-7,10,13,16-all-cis-tetraenoyl-CoA + NADP+ | cytosol | 1.1.1.330 | HSD17B12 | 10970790, 10970790
MAR02389 | 3(S)-hydroxy-docosa-7,10,13,16-all-cis-tetraenoyl-CoA => (2E,7Z,10Z,13Z,16Z)-docosapentaenoyl-CoA + H2O | cytosol | 4.2.1.134 | HACD3 or HIGD2A or HACD1 or HACD4 or HACD2 | 10970790, 10970790
MAR02391 | (2E,7Z,10Z,13Z,16Z)-docosapentaenoyl-CoA + H+ + NADPH => (7Z,10Z,13Z,16Z)-docosatetraenoyl-CoA + NADP+ | cytosol | - | - | -
MAR02393 | (7Z,10Z,13Z,16Z)-docosatetraenoyl-CoA + H+ + NADPH + O2 => (4Z,7Z,10Z,13Z,16Z)-docosapentaenoyl-CoA + 2 H2O + NADP+ | cytosol | - | - | -
MAR02395 | (7Z,10Z,13Z,16Z)-docosatetraenoyl-CoA + H+ + malonyl-CoA => 3-oxo-tetracosa-9,12,15,18-all-cis-tetraenoyl-CoA + CO2 + CoA | cytosol | 2.3.1.199 | ELOVL5 or ELOVL1 or ELOVL4 or ELOVL3 or ELOVL7 or ELOVL6 or ELOVL2 | -
MAR02397 | 3-oxo-tetracosa-9,12,15,18-all-cis-tetraenoyl-CoA + H+ + NADPH => 3(S)-hydroxy-tetracosa-12,15,18,21-all-cis-tetraenoyl-CoA + NADP+ | cytosol | 1.1.1.330 | HSD17B12 | 10970790, 10970790
MAR02399 | 3(S)-hydroxy-tetracosa-12,15,18,21-all-cis-tetraenoyl-CoA => 2-trans-9,12,15,18-all-cis-tetracosapentaenoyl-CoA + H2O | cytosol | 4.2.1.134 | HACD3 or HIGD2A or HACD1 or HACD4 or HACD2 | 10970790, 10970790
MAR02401 | 2-trans-9,12,15,18-all-cis-tetracosapentaenoyl-CoA + H+ + NADPH => (9Z,12Z,15Z,18Z)-tetracosatetraenoyl-CoA + NADP+ | cytosol | 1.3.1.93 | TECR or TECRL | 10970790, 10970790
MAR02403 | (9Z,12Z,15Z,18Z)-tetracosatetraenoyl-CoA + H+ + NADPH + O2 => (6Z,9Z,12Z,15Z,18Z)-tetracosapentaenoyl-CoA + 2 H2O + NADP+ | cytosol | - | - | -
MAR02415 | dihomo-gamma-linolenoyl-CoA + H+ + malonyl-CoA => 3-oxo-docosa-cis,cis,cis-10,13,16-trienoyl-CoA + CO2 + CoA | cytosol | 2.3.1.199 | ELOVL5 or ELOVL1 or ELOVL4 or ELOVL3 or ELOVL7 or ELOVL6 or ELOVL2 | 10970790, 10970790
MAR02417 | 3-oxo-docosa-cis,cis,cis-10,13,16-trienoyl-CoA + H+ + NADPH => 3(S)-hydroxy-10,13,16-all-cis-docosatrienoyl-CoA + NADP+ | cytosol | 1.1.1.330 | HSD17B12 | 10970790, 10970790
MAR02419 | 3(S)-hydroxy-10,13,16-all-cis-docosatrienoyl-CoA => H2O + trans,cis,cis,cis-2,10,13,16-docosatetraenoyl-CoA | cytosol | 4.2.1.134 | HACD3 or HIGD2A or HACD1 or HACD4 or HACD2 | 10970790, 10970790
MAR02421 | H+ + NADPH + trans,cis,cis,cis-2,10,13,16-docosatetraenoyl-CoA => 10,13,16-docosatrienoyl-CoA + NADP+ | cytosol | 1.3.1.93 | TECR or TECRL | 10970790, 10970790
MAR02408 | (6Z,9Z,12Z,15Z,18Z)-tetracosapentaenoyl-CoA + O2 => H2O2 + trans-2-all-cis-6,9,12,15,18-tetracosahexaenoyl-CoA | peroxisome | 1.3.3.6 | ACOX3 or ACOX1 | 11734209, 11734209
MAR02409 | H2O + trans-2-all-cis-6,9,12,15,18-tetracosahexaenoyl-CoA => 3(S)-hydroxy-tetracosa-6,9,12,15,18-all-cis-pentaenoyl-CoA | peroxisome | 4.2.1.17 | HADHA and EHHADH and ECI1 and ECI2 | 11734209, 11734209
MAR02410 | 3(S)-hydroxy-tetracosa-6,9,12,15,18-all-cis-pentaenoyl-CoA + NAD+ => 3-oxo-all-cis-6,9,12,15,18-tetracosapentaenoyl-CoA + H+ + NADH | peroxisome | 1.1.1.35, 1.1.1.211 | ACAA1 and EHHADH and HSD17B4 | 11734209, 11734209
MAR02411 | 3-oxo-all-cis-6,9,12,15,18-tetracosapentaenoyl-CoA + CoA => (4Z,7Z,10Z,13Z,16Z)-docosapentaenoyl-CoA + acetyl-CoA | peroxisome | 2.3.1.16 | ACAA1 and MYO5B | 11734209, 11734209
MAR02423 | H+ + linoleoyl-CoA + malonyl-CoA => 3-oxoeicosa-cis,cis-11,14-dienoyl-CoA + CO2 + CoA | cytosol | 2.3.1.199 | ELOVL5 or ELOVL1 or ELOVL4 or ELOVL3 or ELOVL7 or ELOVL6 or ELOVL2 | 10970790, 10970790
MAR02426 | 3-oxoeicosa-cis,cis-11,14-dienoyl-CoA + H+ + NADPH => (3S)-hydroxy-eicosa-cis,cis-11,14-dienoyl-CoA + NADP+ | cytosol | 1.1.1.330 | HSD17B12 | 10970790, 10970790
MAR02428 | (3S)-hydroxy-eicosa-cis,cis-11,14-dienoyl-CoA => H2O + trans,cis,cis-2,11,14-eicosatrienoyl-CoA | cytosol | 4.2.1.134 | HACD3 or HIGD2A or HACD1 or HACD4 or HACD2 | 10970790, 10970790
MAR02430 | H+ + NADPH + trans,cis,cis-2,11,14-eicosatrienoyl-CoA => (11Z,14Z)-eicosadienoyl-CoA + NADP+ | cytosol | 1.3.1.93 | TECR or TECRL | 10970790, 10970790
MAR02433 | (11Z,14Z)-eicosadienoyl-CoA + H+ + malonyl-CoA => 3-oxodocasa-cis,cis-13,16-dienoyl-CoA + CO2 + CoA | cytosol | 2.3.1.199 | ELOVL5 or ELOVL1 or ELOVL4 or ELOVL3 or ELOVL7 or ELOVL6 or ELOVL2 | 10970790, 10970790
MAR02434 | 3-oxodocasa-cis,cis-13,16-dienoyl-CoA + H+ + NADPH => (3S)-hydroxy-docasa-cis,cis-13,16-dienoyl-CoA + NADP+ | cytosol | 1.1.1.330 | HSD17B12 | 10970790, 10970790
MAR02435 | (3S)-hydroxy-docasa-cis,cis-13,16-dienoyl-CoA => H2O + trans,cis,cis-2,13,16-docasatrienoyl-CoA | cytosol | 4.2.1.134 | HACD3 or HIGD2A or HACD1 or HACD4 or HACD2 | 10970790, 10970790
MAR02436 | H+ + NADPH + trans,cis,cis-2,13,16-docasatrienoyl-CoA => (13Z,16Z)-docosadienoyl-CoA + NADP+ | cytosol | 1.3.1.93 | TECR or TECRL | 10970790, 10970790
MAR03452 | FAD + gamma-linolenoyl-CoA => (2E,6Z,9Z,12Z)-octadecatetraenoyl-CoA + FADH2 | mitochondria | 1.3.8.7, 1.3.8.8, 1.3.8.9, 1.3.99.- | ACADVL or ACADL or ACADM or ACAD9 | 10407780, 7775433
MAR03453 | (2E,6Z,9Z,12Z)-octadecatetraenoyl-CoA + H2O => 3(S)-hydroxy-(6Z,9Z,12Z)-octadecatrienoyl-CoA | mitochondria | 4.2.1.17 | HADHA and EHHADH and ECHS1 | 10407780, 7775433
MAR03454 | 3(S)-hydroxy-(6Z,9Z,12Z)-octadecatrienoyl-CoA + NAD+ <=> 3-oxo-(6Z,9Z,12Z)-octadecatrienoyl-CoA + H+ + NADH | mitochondria | 1.1.1.35, 1.1.1.211 | HSD17B10 and HADHA and HADH | 10407780, 7775433
MAR03455 | (4Z,7Z,10Z)-hexadecatrienoyl-CoA + acetyl-CoA <=> 3-oxo-(6Z,9Z,12Z)-octadecatrienoyl-CoA + CoA | mitochondria | 2.3.1.16, 1.1.1.211 | HADHA and HADHB and ACAA2 | 10407780, 7775433
MAR03456 | (4Z,7Z,10Z)-hexadecatrienoyl-CoA + O2 => (2E,4Z,7Z,10Z)-hexadecatetraenoyl-CoA + H2O2 | mitochondria | 1.3.8.7, 1.3.8.8, 1.3.8.9, 1.3.99.- | ACADVL or ACADL or ACADM or ACAD9 | 10407780, 7775433
MAR03457 | (2E,4Z,7Z,10Z)-hexadecatetraenoyl-CoA + H+ + NADPH <=> (3Z,7Z,10Z)-hexadecatrienoyl-CoA + NADP+ | mitochondria | 1.3.1.34 | DECR1 or DECR2 | 10407780, 7775433
MAR03458 | (3Z,7Z,10Z)-hexadecatrienoyl-CoA => trans,cis,cis-2,7,10-hexadecatrienoyl-CoA | mitochondria | 5.3.3.8 | ECI1 or ECI2 | 10407780, 7775433

Genes: FADS2, FADS1, FADS3, ELOVL5, ELOVL1, ELOVL4, ELOVL3, ELOVL7, ELOVL6, ELOVL2, TECR, TECRL, HSD17B12, HACD3, HIGD2A, HACD1, HACD4, HACD2, ACOX3, ACOX1, HADHA, EHHADH, ECI1, ECI2, ACAA1, HSD17B4, MYO5B, ACADVL, ACADL, ACADM, ACAD9, ECHS1, HSD17B10, HADH, HADHB, ACAA2, DECR1, DECR2